Xenobiotics metabolism in Salmonella enterica subsp enterica serovar Heidelberg str SL486
Subsystem of AGORA2 Salmonella enterica subsp enterica serovar Heidelberg str SL486, a genome-scale metabolic model of Salmonella enterica subsp enterica serovar Heidelberg str SL486, version 2.01. It holds 48 reactions and 41 genes.

1. alcophosphamide:NAD+ oxidoreductase (APOR)
   Aldophosphamide + H+ + NADH <-> Alcophosphamide + NAD+  (cytosol)
   Genes: WP_000152574.1 or SEHB_RS04960 or WP_000864920.1 or SEHB_RS05885 or SEHB_RS17205

2. 2-carboxybenzaldehyde dehydrogenase (CBZALDDH)
   H2O + NAD+ + o-Formylbenzoic acid <-> 2 H+ + NADH + Phthalate  (cytosol)
   Genes: WP_000799940.1 or WP_001289138.1 or SEHB_RS07320

3. 2-Hydroxy-6-oxo-6-(2-carboxyphenyl)-hexa-2,4-dienoate hydrolase (HOHDNTH)
   2-Hydroxy-6-oxo-6-(2-carboxyphenyl)-hexa-2,4-dienoate + H2O <-> H+ + 2-Oxopent-4-enoate + Phthalate  (cytosol)
   Genes: SEHB_RS08990

4. 2-Hydroxy-6-oxo-(2-aminophenyl)-hexa-2,4-dienoate benzoylhydrolase (HOAPHDBH)
   2-Hydroxy-6-oxo-(2-aminophenyl)-hexa-2,4-dienoate + H2O <-> anthranilate + H+ + 2-Oxopent-4-enoate  (cytosol)
   Genes: SEHB_RS08990

5. 2-Hydroxy-6-oxo-octa-2,4-dienoate acylhydrolase (HOODAH)
   2-Hydroxy-6-oxo-octa-2,4-dienoate + H2O <-> H+ + 2-Oxopent-4-enoate + Propionate  (cytosol)
   Genes: SEHB_RS08990

6. 2-chloro-2,5-dihydro-5-oxofuran-2-acetate lyase (CDHOFAL)
   H+ + 2,3,5-Trichloro-cis,cis-muconate <-> Hydrochloric Acid + 2,5-Dichloro-carboxymethylenebut-2-en-4-olide  (cytosol)
   Genes: WP_001129708.1

7. 3-Chloro-cis,cis-muconate cycloisomerisation (CLMCI)
   3-Chloro-cis,cis-muconate + H+ <-> Hydrochloric Acid + 4-Carboxymethylenebut-2-en-4-olide  (cytosol)
   Genes: WP_001129708.1

8. 2,5-Dichloro-cis,cis-muconate synthase (DCMS)
   Hydrochloric Acid + trans-2-Chlorodienelactone <-> 2,5-Dichloro-cis,cis-muconate + H+  (cytosol)
   Genes: WP_001129708.1

9. Dichloromethane chloride-lyase (chloride-hydrolysing) (DCMTHCL)
   Dichloromethane + H2O <-> 2 Hydrochloric Acid + formaldehyde  (cytosol)
   Genes: SEHB_RS19745 or SEHB_RS12995 or WP_000281718.1

10. formaldehyde:NAD+ oxidoreductase (mycothiol-formylating) (FALDOR)
   formaldehyde + Mycothiol + NAD+ <-> H+ + NADH + S-Formylmycothiol  (cytosol)
   Genes: SEHB_RS07320 or WP_001289138.1 or WP_000799940.1

11. Cyclohexylamine:oxygen oxidoreductase (deaminating) (CHAOR)
   Cyclohexylamine + H2O + O2 -> Cyclohexanone + Hydrogen peroxide + Ammonium  (cytosol)
   Genes: WP_000989177.1 or SEHB_RS21810

12. cyclohexane-1,2-dione acylhydrolase (decyclizing) (CHDAH)
   6-Oxohexanoate + H+ <-> Cyclohexan-1,2-dione + H2O  (cytosol)
   Genes: SEHB_RS09735

13. Cyanohydrin benzaldehyde-lyase (CHNZALDL)
   Cyanohydrin <-> hydrogen cyanide + Ketone  (cytosol)
   Genes: WP_001186146.1

14. cis-2-Chloro-4-carboxymethylenebut-2-en-1,4-olide cis-trans-isomerase (CLCMBCT)
   cis-2-Chlorodienelactone <-> trans-2-Chlorodienelactone  (cytosol)
   Genes: WP_000781182.1 or SEHB_RS09730

15. cis-3-Chloro-2-propene-1-ol:NAD+ oxidoreductase (CLPOR)
   cis-3-Chloro-2-propene-1-ol + NAD+ <-> cis-3-Chloroallyl aldehyde + H+ + NADH  (cytosol)
   Genes: SEHB_RS05885 or WP_000864920.1 or SEHB_RS17205 or SEHB_RS04960 or WP_000152574.1

16. Cephalosporin-C acetylhdrolase (CSPRNAH)
   Cephalosporin C + H2O <-> Acetate + Deacetylcephalosporin C + H+  (cytosol)
   Genes: WP_000213959.1

17. 2,2-Dialkylglycine carboxylyase(amino-transferring) (DAGCL)
   2,2-Dialkylglycine + 2 H+ + Pyruvate <-> L-alanine + CO2 + Dialkyl ketone  (cytosol)
   Genes: WP_000780203.1

18. Malonyl-CoA:3,4-dichloroaniline N-malonyltransferase (DCAMT)
   3,4-Dichloroaniline + Malonyl-CoA <-> N-(3,4-Dichlorophenyl)-malonamate + CoA  (cytosol)
   Genes: WP_000200329.1 or SEHB_RS05040

19. 5,6-dihydro-5-fluorouracil amidohydrolase (DHFUAH)
   5,6-Dihydro-5-fluorouracil + H2O <-> alpha-Fluoro-beta-ureidopropionic acid + H+  (cytosol)
   Genes: SEHB_RS13975

20. 5-deoxy-5-fluorocytidine aminohydrolase (DOFCAH)
   5-Deoxy-5-fluorocytidine + H2O + H+ <-> 5-Deoxy-5-fluorouridine + Ammonium  (cytosol)
   Genes: SEHB_RS01745

21. N-Formimino-L-aspartate iminohydrolase (FASPIH)
   H2O + N-Formimino-L-aspartate <-> N-Formyl-L-aspartate + Ammonium  (cytosol)
   Genes: SEHB_RS01670

22. ATP:5-fluorodeoxyuridine 5-phosphotransferase (FDOUPT)
   5-Fluorodeoxyuridine + ATP <-> 5-Fluorodeoxyuridine monophosphate + ADP  (cytosol)
   Genes: WP_001173663.1

23. 5-fluoromuconolactone lyase (decyclizing) (FMLL)
   2-Fluoro-cis,cis-muconate + H+ <-> 5-Fluoromuconolactone  (cytosol)
   Genes: WP_001129708.1

24. ATP:5-fluorouridine 5-phosphotransferase (FUDNPT)
   5-Fluorouridine + ATP <-> 5-Fluorouridine monophosphate + ADP  (cytosol)
   Genes: SEHB_RS11785 or WP_000806780.1

25. 5-fluorouridine monophosphate:diphosphate phospho-alpha-D-ribosyl-transferase (FUMNPRT)
   5-Fluorouracil + H+ + 5-Phospho-alpha-D-ribose 1-diphosphate <-> 5-Fluorouridine monophosphate + Diphosphate  (cytosol)
   Genes: SEHB_RS10665 or WP_000334205.1

26. ATP:guanidinoethyyl-methyl-phosphate phosphotransferase (GEMPPT)
   ATP + Guanidinoethyl methyl phosphate <-> ADP + H+ + N-Phosphoguanidinoethyl methyl phosphate  (cytosol)
   Genes: WP_000529555.1 or SEHB_RS14090

27. Trichloroethanol:NAD+ Oxidoreductase (HMR_7038), EC 1.1.1.1
   Chloral Hydrate + H+ + NADH -> Trichloroethanol + H2O + NAD+  (cytosol)
   Genes: SEHB_RS04960 or WP_000152574.1 or SEHB_RS05885 or WP_000864920.1 or SEHB_RS17205
   KEGG R07105

28. 4-Hydroxymethylsalicylaldehyde: NAD+ Oxidoreductase (HMSALDOR)
   2-Hydroxy-4-hydroxymethyl-benzaldehyde + H2O + NAD+ <-> 4-Hydroxymethylsalicylate + 2 H+ + NADH  (cytosol)
   Genes: WP_001289138.1 or SEHB_RS07320 or WP_000799940.1

29. 1-Hydroxy-2-naphthaldehyde: NAD+ Oxidoreductase (HNALDOR)
   1-Hydroxy-2-naphthaldehyde + H2O + NAD+ <-> 1-Hydroxy-2-naphthoate + 2 H+ + NADH  (cytosol)
   Genes: WP_001289138.1 or SEHB_RS07320 or WP_000799940.1

30. 2-hydroxy-6-oxocyclohexane-1-carbonyl-CoA hydrolase (decyclizing) (HOCHCCOAH)
   6-Oxo-2-hydroxycyclohexane-1-carboxyl-CoA + H2O <-> 3-Hydroxypimelyl-CoA + H+  (cytosol)
   Genes: WP_000425488.1 or SEHB_RS09820

31. 6-oxocyclohex-1-ene-1-carbonyl-CoA hydrolase (decyclizing) (OCHCCOAH)
   6-Ketoxycyclohex-1-ene-1-carboxyl-CoA + 2 H2O <-> 3-Hydroxypimelyl-CoA + H+  (cytosol)
   Genes: SEHB_RS08990

32. 4-hydroxy-5-phenyltetrahydro-1,3-oxazin-2-one:NAD+ oxidoreductase (HPTHOOR)
   4-Hydroxy-5-phenyltetrahydro-1,3-oxazin-2-one + NAD+ <-> 5-Phenyl-1,3-oxazinane-2,4-dione + H+ + NADH  (cytosol)
   Genes: WP_000152574.1 or SEHB_RS04960 or SEHB_RS17205 or SEHB_RS05885 or WP_000864920.1

33. 3-Isopropylbut-3-enoyl-CoA thioesterase (IPBET)
   3-Isopropylbut-3-enoyl-CoA + H2O <-> 3-Isopropylbut-3-enoic acid + CoA + 2 H+  (cytosol)
   Genes: WP_000425488.1 or SEHB_RS09820

34. 4-Isopropenyl-2-oxy-cyclohexanecarboxyl-CoA Hydrolase (IPOCHCCOAH)
   4-Isopropenyl-2-ketocyclohexane-1-carboxyl-CoA + H2O <-> 3-Isopropenylpimelyl-CoA + H+  (cytosol)
   Genes: SEHB_RS08990

35. 2-Ketocyclohexane-1-carboxyl-CoA Hydrolase (KCHCCOAH)
   2-Oxocyclohexane-1-carbonyl-CoA + H2O <-> 2 H+ + Pimeloyl-CoA  (cytosol)
   Genes: SEHB_RS09820 or WP_000425488.1

36. ATP:5-methyldeoxycytidine-5-phosphate phosphotransferase (MDOCPPT)
   ATP + Deoxy-5-methylcytidylate <-> 5-Methyldeoxycytidine diphosphate + ADP  (cytosol)
   Genes: WP_000224567.1

37. 3-Methylsalicylaldehyde: NAD+ Oxidoreductase (MSALDOR)
   H2O + 2-Hydroxy-3-methylbenzaldehyde + NAD+ <-> 3-Methylsalicylate + 2 H+ + NADH  (cytosol)
   Genes: SEHB_RS07320 or WP_001289138.1 or WP_000799940.1

38. 1-Naphthaldehyde: NAD+ Oxidoreductase (NPTHALDOR)
   1-Naphthaldehyde + H2O + NAD+ <-> alpha-Naphthoic acid + 2 H+ + NADH  (cytosol)
   Genes: WP_000799940.1 or WP_001289138.1 or SEHB_RS07320

39. 2-Naphthaldehyde: NAD+ Oxidoreductase (NPTHLTOR)
   2-Naphthaldehyde + H2O + NAD+ <-> beta-Naphthoic acid + 2 H+ + NADH  (cytosol)
   Genes: WP_000799940.1 or SEHB_RS07320 or WP_001289138.1

40. 6-Oxo-2-hydroxy-7-(4-chlorophenyl)-3,8,8-trichloroocta-2E,4E,7E-trienoate hydrolase (OHTCOTH)
   6-Oxo-2-hydroxy-7-(4-chlorophenyl)-3,8,8-trichloroocta-2E,4E,7E- trienoate + H2O <-> 2-(4-Chlorophenyl)-3,3-dichloropropenoate + H+ + 2-Hydroxy-3-chloropenta-2,4-dienoate  (cytosol)
   Genes: SEHB_RS08990

41. Penicillin hydrolase (PCNH)
   H2O + Penicillin <-> H+ + Penicilloic acid  (cytosol)
   Genes: SEHB_RS13975

42. Penicillin G Hydrolase (PNCLNH)
   H2O + Penicillin G -> Benzylpenicilloic acid + H+  (cytosol)
   Genes: SEHB_RS13975

43. Paraoxon Hydrolase (POXNH)
   H2O + Paraoxon <-> 4-nitrophenolate + Diethylphosphoric acid + H+  (cytosol)
   Genes: WP_001530701.1 or SEHB_RS01200

44. Parathion Hydrolase (PTHNH)
   H2O + Parathion <-> 4-nitrophenolate + Diethylthiophosphoric acid + H+  (cytosol)
   Genes: SEHB_RS01200 or WP_001530701.1

45. 2-phenyl-1,3-propanediol monocarbamate:NAD+ oxidoreductase (PPDMCOR)
   2-Phenyl-1,3-propanediol monocarbamate + NAD+ <-> 3-Carbamoyl-2-phenylpropionaldehyde + H+ + NADH  (cytosol)
   Genes: SEHB_RS17205 or WP_000864920.1 or SEHB_RS05885 or SEHB_RS04960 or WP_000152574.1

46. trans-3-Chloro-2-propene-1-ol:NAD+ oxidoreductase (TCLPOR)
   NAD+ + trans-3-Chloro-2-propene-1-ol <-> H+ + NADH + trans-3-Chloroallyl aldehyde  (cytosol)
   Genes: SEHB_RS04960 or WP_000152574.1 or SEHB_RS17205 or SEHB_RS05885 or WP_000864920.1

47. 6-thioinosine 5-monophosphate:NAD+ oxidoreductase (TIMNPOR)
   6-Thioinosine 5-monophosphate + H2O + NAD+ <-> 6-Thioxanthine 5-monophosphate + H+ + NADH  (cytosol)
   Genes: WP_000944174.1

48. ATP:viomycin O-phosphotransferase (VMCNPT)
   ATP + Viomycin <-> ADP + H+ + O-Phosphoviomycin  (cytosol)
   Genes: SEHB_RS15595 or WP_000002900.1